A KEGG organism pathway
Organism: Streptococcus thermophilus LMG 18311 (Prokaryotes > Bacteria > Bacilli > Streptococcus)
The steps and any description are KEGG's general ones. This genome's genes are matched to them by orthology.

[Reaction sequence 1]
1) UMP <=> UDP. ATP + UMP <=> ADP + UDP (R00158, EC 2.7.4.22). Catalysed by uridylate kinase: pyrH (stu0438).
2) UDP <=> UTP. ATP + UDP <=> ADP + UTP (R00156, EC 2.7.4.6). Catalysed by nucleoside-diphosphate kinase: ndk (stu0906).
3) UTP => CTP. ATP + UTP + Ammonia <=> ADP + Orthophosphate + CTP (R00571, EC 6.3.4.2). Catalysed by CTP synthase: pyrG (stu0134). Alternatively: ATP + UTP + L-Glutamine + H2O <=> ADP + Orthophosphate + CTP + L-Glutamate (R00573, EC 6.3.4.2). Catalysed by CTP synthase: pyrG.
4) CTP <=> CDP. ATP + CDP <=> ADP + CTP (R00570, EC 2.7.4.6). Catalysed by nucleoside-diphosphate kinase: ndk.

[Reaction sequence 2]
1) Pantothenate => D-4'-Phosphopantothenate. ATP + Pantothenate <=> ADP + D-4'-Phosphopantothenate (R03018, EC 2.7.1.33). Catalysed by type I pantothenate kinase: coaA (stu0799).
2) D-4'-Phosphopantothenate => (R)-4'-Phosphopantothenoyl-L-cysteine. CTP + D-4'-Phosphopantothenate + L-Cysteine <=> CMP + Diphosphate + (R)-4'-Phosphopantothenoyl-L-cysteine (R04231, EC 6.3.2.5). Catalysed by phosphopantothenate---cysteine ligase (CTP): dfp2 (stu0790).
3) (R)-4'-Phosphopantothenoyl-L-cysteine => Pantetheine 4'-phosphate. (R)-4'-Phosphopantothenoyl-L-cysteine <=> Pantetheine 4'-phosphate + CO2 (R03269, EC 4.1.1.36). Catalysed by phosphopantothenoylcysteine decarboxylase: dfp1 (stu0789).
4) Pantetheine 4'-phosphate => Dephospho-CoA. ATP + Pantetheine 4'-phosphate <=> Diphosphate + Dephospho-CoA (R03035, EC 2.7.7.3). Catalysed by pantetheine-phosphate adenylyltransferase: kdtB (stu1648).
5) Dephospho-CoA => CoA. ATP + Dephospho-CoA <=> ADP + CoA (R00130, EC 2.7.1.24). Catalysed by dephospho-CoA kinase: coaE (stu0621).

[Reaction sequence 3]
1) IMP => N6-(1,2-Dicarboxyethyl)-AMP. GTP + IMP + L-Aspartate <=> GDP + Orthophosphate + N6-(1,2-Dicarboxyethyl)-AMP (R01135, EC 6.3.4.4). Catalysed by adenylosuccinate synthase: purA (stu1940).
2) N6-(1,2-Dicarboxyethyl)-AMP => AMP. N6-(1,2-Dicarboxyethyl)-AMP <=> Fumarate + AMP (R01083, EC 4.3.2.2). Catalysed by adenylosuccinate lyase: purB (stu0045).
3) AMP => ADP. ATP + AMP <=> 2 ADP (R00127, EC 2.7.4.3). Catalysed by adenylate kinase: adk (stu1913).
4) ADP => ATP. ATP + NDP <=> ADP + Nucleoside triphosphate (R00331, EC 2.7.4.6). Catalysed by nucleoside-diphosphate kinase: ndk.

[Reaction sequence 4]
1) Tetrahydrofolate => 5,10-Methylenetetrahydrofolate. 5,10-Methylenetetrahydrofolate + Glycine + H2O <=> Tetrahydrofolate + L-Serine (R00945, EC 2.1.2.1). Catalysed by glycine hydroxymethyltransferase: glyA (stu0755).
2) 5,10-Methylenetetrahydrofolate <=> 5,10-Methenyltetrahydrofolate. 5,10-Methylenetetrahydrofolate + NADP+ <=> 5,10-Methenyltetrahydrofolate + NADPH (R01220, EC 1.5.1.5). Catalysed by methylenetetrahydrofolate dehydrogenase (NADP+) / methenyltetrahydrofolate cyclohydrolase: folD (stu0611).
3) 5,10-Methenyltetrahydrofolate <=> 10-Formyltetrahydrofolate. 5,10-Methenyltetrahydrofolate + H2O <=> 10-Formyltetrahydrofolate + H+ (R01655, EC 3.5.4.9). Catalysed by methylenetetrahydrofolate dehydrogenase (NADP+) / methenyltetrahydrofolate cyclohydrolase: folD.
4) 10-Formyltetrahydrofolate => Tetrahydrofolate. Tetrahydrofolate + Formate + ATP <=> ADP + Orthophosphate + 10-Formyltetrahydrofolate (R00943, EC 6.3.4.3). Catalysed by formate--tetrahydrofolate ligase: fhs (stu0791).

[Reaction sequence 5]
1) L-Glutamine => Carbamoyl phosphate. 2 ATP + L-Glutamine + HCO3- + H2O <=> 2 ADP + Orthophosphate + L-Glutamate + Carbamoyl phosphate (R00575, EC 6.3.5.5). Catalysed by carbamoyl-phosphate synthase large subunit: carB (stu0527); carbamoyl-phosphate synthase small subunit: carA (stu0526).
2) Carbamoyl phosphate => N-Carbamoyl-L-aspartate. Carbamoyl phosphate + L-Aspartate <=> Orthophosphate + N-Carbamoyl-L-aspartate (R01397, EC 2.1.3.2). Catalysed by aspartate carbamoyltransferase catalytic subunit: pyrB (stu0525).
3) N-Carbamoyl-L-aspartate => (S)-Dihydroorotate. (S)-Dihydroorotate + H2O <=> N-Carbamoyl-L-aspartate (R01993, EC 3.5.2.3). Catalysed by dihydroorotase: pyrC (stu1054).
4) (S)-Dihydroorotate => Orotate. (S)-Dihydroorotate + Fumarate <=> Orotate + Succinate (R01867, EC 1.3.98.1). Catalysed by dihydroorotate dehydrogenase (fumarate): pyrDa (stu1207). Alternatively: (S)-Dihydroorotate + NAD+ <=> Orotate + H+ + NADH (R01869, EC 1.3.1.14). Catalysed by dihydroorotate dehydrogenase electron transfer subunit: pyrK (stu0954); dihydroorotate dehydrogenase (NAD+) catalytic subunit: pyrDb (stu0955).
5) Orotate + 5-Phospho-alpha-D-ribose 1-diphosphate => Orotidine 5'-phosphate. Orotidine 5'-phosphate + Diphosphate <=> Orotate + 5-Phospho-alpha-D-ribose 1-diphosphate (R01870, EC 2.4.2.10). Catalysed by orotate phosphoribosyltransferase: pyrE (stu0968).
6) Orotidine 5'-phosphate => UMP. Orotidine 5'-phosphate <=> UMP + CO2 (R00965, EC 4.1.1.23). Catalysed by orotidine-5'-phosphate decarboxylase: pyrF (stu0967).

[Reaction sequence 6 (genes listed for only part of it)]
1) Malonyl-[acyl-carrier protein] => Malonyl-[acp] methyl ester. Reaction R09543. No gene is listed for this step.
2) Malonyl-[acp] methyl ester => 3-Ketoglutaryl-[acp] methyl ester. Malonyl-[acp] methyl ester + Malonyl-[acyl-carrier protein] <=> 3-Ketoglutaryl-[acp] methyl ester + CO2 + Acyl-carrier protein (R10115, EC 2.3.1.179). Catalysed by 3-oxoacyl-[acyl-carrier-protein] synthase II: fabF (stu0388).
3) 3-Ketoglutaryl-[acp] methyl ester => 3-Hydroxyglutaryl-[acp] methyl ester. 3-Ketoglutaryl-[acp] methyl ester + NADPH + H+ <=> 3-Hydroxyglutaryl-[acp] methyl ester + NADP+ (R10116, EC 1.1.1.100). Catalysed by 3-oxoacyl-[acyl-carrier protein] reductase: fabG (stu0387).
4) 3-Hydroxyglutaryl-[acp] methyl ester => Enoylglutaryl-[acp] methyl ester. 3-Hydroxyglutaryl-[acp] methyl ester <=> Enoylglutaryl-[acp] methyl ester + H2O (R10117, EC 4.2.1.59). Catalysed by 3-hydroxyacyl-[acyl-carrier-protein] dehydratase: fabZ (stu0390).
5) Enoylglutaryl-[acp] methyl ester => Glutaryl-[acp] methyl ester. Reaction R10118. No gene is listed for this step.
6) Glutaryl-[acp] methyl ester => 3-Ketopimeloyl-[acp] methyl ester. Glutaryl-[acp] methyl ester + Malonyl-[acyl-carrier protein] <=> 3-Ketopimeloyl-[acp] methyl ester + CO2 + Acyl-carrier protein (R10119, EC 2.3.1.179). Catalysed by 3-oxoacyl-[acyl-carrier-protein] synthase II: fabF.
7) 3-Ketopimeloyl-[acp] methyl ester => 3-Hydroxypimeloyl-[acp] methyl ester. 3-Ketopimeloyl-[acp] methyl ester + NADPH + H+ <=> 3-Hydroxypimeloyl-[acp] methyl ester + NADP+ (R10120, EC 1.1.1.100). Catalysed by 3-oxoacyl-[acyl-carrier protein] reductase: fabG.
8) 3-Hydroxypimeloyl-[acp] methyl ester => Enoylpimeloyl-[acp] methyl ester. 3-Hydroxypimeloyl-[acp] methyl ester <=> Enoylpimeloyl-[acp] methyl ester + H2O (R10121, EC 4.2.1.59). Catalysed by 3-hydroxyacyl-[acyl-carrier-protein] dehydratase: fabZ.
9) Enoylpimeloyl-[acp] methyl ester => Pimeloyl-[acyl-carrier protein] methyl ester. Reaction R10122. No gene is listed for this step.
10) Pimeloyl-[acyl-carrier protein] methyl ester => Pimeloyl-[acyl-carrier protein]. Reaction R09725. No gene is listed for this step.

[Reaction sequence 7]
1) L-Glutamate => gamma-L-Glutamyl-L-cysteine. ATP + L-Glutamate + L-Cysteine <=> ADP + Orthophosphate + gamma-L-Glutamyl-L-cysteine (R00894, EC 6.3.2.2). Catalysed by glutamate---cysteine ligase: stu1413.
2) gamma-L-Glutamyl-L-cysteine => Glutathione. ATP + gamma-L-Glutamyl-L-cysteine + Glycine <=> ADP + Orthophosphate + Glutathione (R00497, EC 6.3.2.3). Catalysed by glutamate---cysteine ligase / glutathione synthase: stu1413.

[Further reactions]
L-Glutamate => L-Glutamyl-tRNA(Glu). tRNA(Glu) + L-Glutamate + ATP <=> L-Glutamyl-tRNA(Glu) + Diphosphate + AMP (R05578, EC 6.1.1.24). Catalysed by nondiscriminating glutamyl-tRNA synthetase: gltX (stu1814).
Protoporphyrin => Heme. Protoporphyrin + Fe2+ <=> Heme + 2 H+ (R00310, EC 4.98.1.1). Catalysed by protoporphyrin/coproporphyrin ferrochelatase: stu0934, stu0935.
5-Amino-6-(5'-phospho-D-ribitylamino)uracil => 5-Amino-6-(1-D-ribitylamino)uracil. 5-Amino-6-(5'-phospho-D-ribitylamino)uracil + H2O <=> 5-Amino-6-(1-D-ribitylamino)uracil + Orthophosphate (R07280, EC 3.1.3.104). Catalysed by 5-amino-6-(5-phospho-D-ribitylamino)uracil phosphatase: stu0335.
Riboflavin => FMN. ATP + Riboflavin <=> ADP + FMN (R00549, EC 2.7.1.26). Catalysed by riboflavin kinase / FMN adenylyltransferase: ribC (stu0996).
FMN => FAD. ATP + FMN <=> Diphosphate + FAD (R00161, EC 2.7.7.2). Catalysed by riboflavin kinase / FMN adenylyltransferase: ribC.
Adenylyl-[sulfur-carrier protein] => Thiocarboxy-[sulfur-carrier protein]. [Enzyme]-S-sulfanylcysteine + Adenylyl-[sulfur-carrier protein] + Reduced acceptor <=> AMP + Thiocarboxy-[sulfur-carrier protein] + [Enzyme]-cysteine + Acceptor (R07461, EC 2.8.1.4). Catalysed by tRNA uracil 4-sulfurtransferase: thiI (stu0412).
Coproporphyrin III => Fe-coproporphyrin III. Fe-coproporphyrin III + 2 H+ <=> Coproporphyrin III + Fe2+ (R11329, EC 4.99.1.9). Catalysed by protoporphyrin/coproporphyrin ferrochelatase: stu0934, stu0935.
Nicotinate D-ribonucleotide => Deamino-NAD+. ATP + Nicotinate D-ribonucleotide <=> Diphosphate + Deamino-NAD+ (R03005, EC 2.7.7.18). Catalysed by nicotinate-nucleotide adenylyltransferase: stu1619.
Deamino-NAD+ => NAD+. ATP + Deamino-NAD+ + Ammonia <=> AMP + Diphosphate + NAD+ (R00189, EC 6.3.1.5). Catalysed by NAD+ synthase: nadE (stu0227).
D-Fructose 6-phosphate => D-Mannose 6-phosphate. D-Mannose 6-phosphate <=> D-Fructose 6-phosphate (R00772, EC 5.3.1.8). Catalysed by mannose-6-phosphate isomerase: stu1358, stu1359, pmi1 (stu1732).
7,8-Dihydroneopterin => 6-(Hydroxymethyl)-7,8-dihydropterin. 7,8-Dihydroneopterin <=> Glycolaldehyde + 6-(Hydroxymethyl)-7,8-dihydropterin (R03504, EC 4.1.2.25). Catalysed by 7,8-dihydroneopterin aldolase/epimerase/oxygenase: folQ (stu1541).
6-(Hydroxymethyl)-7,8-dihydropterin => Dihydropteroate. 6-(Hydroxymethyl)-7,8-dihydropterin + 4-Aminobenzoate <=> Dihydropteroate + H2O (R03066, EC 2.5.1.15). Catalysed by dihydropteroate synthase: folP (stu1543).
6-Hydroxymethyl-7,8-dihydropterin diphosphate => Dihydropteroate. 6-Hydroxymethyl-7,8-dihydropterin diphosphate + 4-Aminobenzoate <=> Diphosphate + Dihydropteroate (R03067, EC 2.5.1.15). Catalysed by dihydropteroate synthase: folP.
Dihydropteroate => Dihydrofolate. ATP + Dihydropteroate + L-Glutamate <=> ADP + Orthophosphate + Dihydrofolate (R02237, EC 6.3.2.12, 6.3.2.17). Catalysed by dihydrofolate synthase / folylpolyglutamate synthase: folC1 (stu0409), folC2 (stu1546).
Dihydrofolate <=> Tetrahydrofolate. Tetrahydrofolate + NAD+ <=> Dihydrofolate + NADH + H+ (R00936, EC 1.5.1.3). Catalysed by dihydrofolate reductase: folA (stu0579).
Dihydrofolate <=> Tetrahydrofolate. Tetrahydrofolate + NADP+ <=> Dihydrofolate + NADPH + H+ (R00939, EC 1.5.1.3). Catalysed by dihydrofolate reductase: folA.
D-Glucose 1-phosphate => UDP-glucose. UTP + D-Glucose 1-phosphate <=> Diphosphate + UDP-glucose (R00289, EC 2.7.7.9). Catalysed by UTP--glucose-1-phosphate uridylyltransferase: galU (stu1833).
2-Oxo-3-hydroxy-4-phosphobutanoate <=> O-Phospho-4-hydroxy-L-threonine. O-Phospho-4-hydroxy-L-threonine + 2-Oxoglutarate <=> 2-Oxo-3-hydroxy-4-phosphobutanoate + L-Glutamate (R05085, EC 2.6.1.52). Catalysed by phosphoserine aminotransferase: serC (stu1529).
2-Dehydropantoate => (R)-Pantoate. (R)-Pantoate + NADP+ <=> 2-Dehydropantoate + NADPH + H+ (R02472, EC 1.1.1.169). Catalysed by 2-dehydropantoate 2-reductase: panE (stu0092).
Thiamine => Thiamin diphosphate. ATP + Thiamine <=> AMP + Thiamin diphosphate (R00619, EC 2.7.6.2). Catalysed by thiamine pyrophosphokinase: stu1796.
L-Valine <=> 3-Methyl-2-oxobutanoic acid. L-Valine + 2-Oxoglutarate <=> 3-Methyl-2-oxobutanoic acid + L-Glutamate (R01214, EC 2.6.1.42). Catalysed by branched-chain amino acid aminotransferase: bcaT (stu0590).
Chorismate => 4-Amino-4-deoxychorismate. Chorismate + L-Glutamine <=> 4-Amino-4-deoxychorismate + L-Glutamate (R01716, EC 2.6.1.85). Catalysed by para-aminobenzoate synthetase / 4-amino-4-deoxychorismate lyase: pabB (stu0771).
4-Amino-4-deoxychorismate => 4-Aminobenzoate. 4-Amino-4-deoxychorismate <=> 4-Aminobenzoate + Pyruvate (R05553, EC 4.1.3.38). Catalysed by para-aminobenzoate synthetase / 4-amino-4-deoxychorismate lyase: pabB.
GTP => 7,8-Dihydroneopterin 3'-triphosphate. GTP + H2O <=> 7,8-Dihydroneopterin 3'-triphosphate + Formate (R00424, EC 3.5.4.16). Catalysed by GTP cyclohydrolase IA: folE (stu1544).
7,8-Dihydroneopterin 3'-triphosphate => 6-Pyruvoyltetrahydropterin. 7,8-Dihydroneopterin 3'-triphosphate <=> 6-Pyruvoyltetrahydropterin + Triphosphate (R04286, EC 4.2.3.12). Catalysed by 6-pyruvoyltetrahydropterin/6-carboxytetrahydropterin synthase: ptpS (stu0826).
NAD+ => NADP+. ATP + NAD+ <=> ADP + NADP+ (R00104, EC 2.7.1.23). Catalysed by NAD+ kinase: ppnK (stu1457).
Dihydrofolate <=> Folate. Dihydrofolate + NAD+ <=> Folate + NADH + H+ (R02235, EC 1.5.1.3). Catalysed by dihydrofolate reductase: folA.
Folate => Tetrahydrofolate. Tetrahydrofolate + 2 NAD+ <=> Folate + 2 NADH + 2 H+ (R00937, EC 1.5.1.3). Catalysed by dihydrofolate reductase: folA.
Tetrahydrofolate <=> THF-L-glutamate. ATP + Tetrahydrofolate + L-Glutamate <=> ADP + Orthophosphate + THF-L-glutamate (R00942, EC 6.3.2.17). Catalysed by dihydrofolate synthase / folylpolyglutamate synthase: folC1, folC2.
Folate => Tetrahydrofolate. Tetrahydrofolate + 2 NADP+ <=> Folate + 2 NADPH + 2 H+ (R00940, EC 1.5.1.3). Catalysed by dihydrofolate reductase: folA.
Dihydrofolate <=> Folate. Dihydrofolate + NADP+ <=> Folate + NADPH + H+ (R02236, EC 1.5.1.3). Catalysed by dihydrofolate reductase: folA.
Enzyme N6-(dihydrolipoyl)lysine <=> Enzyme N6-(lipoyl)lysine. Enzyme N6-(dihydrolipoyl)lysine + NAD+ <=> Enzyme N6-(lipoyl)lysine + NADH + H+ (R07618, EC 1.8.1.4). Catalysed by dihydrolipoyl dehydrogenase: acoL (stu1048).
Pyridoxal <=> Pyridoxal phosphate. ATP + Pyridoxal <=> ADP + Pyridoxal phosphate (R00174, EC 2.7.1.35). Catalysed by pyridoxine kinase: thiD (stu0123), pdxK (stu1284).
L-Methionine => S-Adenosyl-L-methionine. Orthophosphate + Diphosphate + S-Adenosyl-L-methionine <=> ATP + L-Methionine + H2O (R00177, EC 2.5.1.6). Catalysed by S-adenosylmethionine synthetase: metK (stu1172).
Nicotinate => Nicotinate D-ribonucleotide. Nicotinate D-ribonucleotide + Diphosphate + ADP + Orthophosphate <=> Nicotinate + 5-Phospho-alpha-D-ribose 1-diphosphate + ATP + H2O + H+ (R01724, EC 6.3.4.21). Catalysed by nicotinate phosphoribosyltransferase: pncB (stu0226).
Pyridoxine <=> Pyridoxine phosphate. ATP + Pyridoxine <=> ADP + Pyridoxine phosphate (R01909, EC 2.7.1.35). Catalysed by pyridoxine kinase: thiD, pdxK.
L-Cysteine => [Enzyme]-S-sulfanylcysteine. [Enzyme]-cysteine + L-Cysteine <=> [Enzyme]-S-sulfanylcysteine + L-Alanine (R07460, EC 2.8.1.7). Catalysed by cysteine desulfurase: nifS2 (stu0411), nifS3 (stu1461).
Octanoic acid => [Lipoyl-carrier protein E2]-N6-octanoyl-L-lysine. ATP + Octanoic acid + Lipoyl-carrier protein E2 <=> [Lipoyl-carrier protein E2]-N6-octanoyl-L-lysine + AMP + Diphosphate (R12429, EC 6.3.1.20). Catalysed by lipoate---protein ligase: lplA (stu1009).
7,8-Dihydrobiopterin => Tetrahydrobiopterin. Tetrahydrobiopterin + NADP+ <=> 7,8-Dihydrobiopterin + NADPH + H+ (R11765, EC 1.5.1.3). Catalysed by dihydrofolate reductase: folA.
THF-polyglutamate <=> THF-polyglutamate. ATP + THF-polyglutamate(n) + L-Glutamate <=> ADP + Orthophosphate + THF-polyglutamate(n+1) (R04241, EC 6.3.2.17). Catalysed by dihydrofolate synthase / folylpolyglutamate synthase: folC1, folC2.

[Other genes on the map]
folK (stu1540): hydroxymethylpterin pyrophosphokinase [K00950; EC 2.7.6.3]

Name of this pathway: Biosynthesis of cofactors - Streptococcus thermophilus LMG 18311
KEGG pathway stl01240
Class: Pathway map

[Modules complete in this genome]
Adenine ribonucleotide biosynthesis, IMP => ADP,ATP (M00049)
Pyrimidine ribonucleotide biosynthesis, UMP => UDP/UTP,CDP/CTP (M00052)
C1-unit interconversion, prokaryotes (M00140)
Coenzyme A biosynthesis, pantothenate => CoA (M00120)
